Lactobacillus murinus strain KM-1 (Tjmoutinho/Lactobacillus): Atrazine degradation
Organism: Ligilactobacillus murinus
4 reactions and 3 genes.
The model file names no subsystems; reactions are grouped by the subsystem or pathway that their identifiers have in BiGG, VMH, KEGG or MetaCyc, so a group may be only a fragment of its pathway.

1. rxn04779, EC 3.5.4.-
   H2O + H+ + Cyromazine ⇌ NH3 + N-Cyclopropylammeline  (cytosol)
   Genes: 1622_._16_._peg_._172

2. rxn04780, EC 3.5.4.-
   H2O + H+ + N-Cyclopropylammeline ⇌ NH3 + N-Cyclopropylammelide  (cytosol)
   Genes: 1622_._16_._peg_._172

3. rxn04781, EC 3.5.4.-
   H2O + H+ + N-Cyclopropylammelide ⇌ Cyanuric acid + Cyclopropylamine  (cytosol)
   Genes: 1622_._16_._peg_._172

4. biuret amidohydrolase, EC 3.5.1.84
   H2O + Biuret ⇌ NH3 + Allophanate  (cytosol)
   Genes: 1622_._16_._peg_._1657 or 1622_._16_._peg_._187